# Cardiolipin Biosynthesis CL(18:1(9Z)/20:3(11Z,14Z,17Z)/18:2(9Z,12Z)/20:5(5Z,8Z,11Z,14Z,17Z)) (SMP0292858)

Organism: Mus musculus
Category: Metabolite Pathway / Metabolic

## Description
Cardiolipin (CL) is an important component of the inner mitochondrial membrane where it constitutes about 20% of the total lipid composition. It is essential for the optimal function of numerous enzymes that are involved in mitochondrial energy metabolism (Wikipedia). Cardiolipin biosynthesis occurs mainly in the mitochondria, but there also exists an alternative synthesis route for CDP-diacylglycerol that takes place in the endoplasmic reticulum. This second route may supplement this pathway. All membrane-localized enzymes are coloured dark green in the image. First, dihydroxyacetone phosphate (or glycerone phosphate) from glycolysis is used by the cytosolic enzyme glycerol-3-phosphate dehydrogenase [NAD(+)] to synthesize sn-glycerol 3-phosphate. Second, the mitochondrial outer membrane enzyme glycerol-3-phosphate acyltransferase esterifies an acyl-group to the sn-1 position of sn-glycerol 3-phosphate to form 1-acyl-sn-glycerol 3-phosphate (lysophosphatidic acid or LPA). Third, the enzyme 1-acyl-sn-glycerol-3-phosphate acyltransferase converts LPA into phosphatidic acid (PA or 1,2-diacyl-sn-glycerol 3-phosphate) by esterifying an acyl-group to the sn-2 position of the glycerol backbone. PA is then transferred to the inner mitochondrial membrane to continue cardiolipin synthesis. Fourth, magnesium-dependent phosphatidate cytidylyltransferase catalyzes the conversion of PA into CDP-diacylglycerol. Fifth, CDP-diacylglycerol--glycerol-3-phosphate 3-phosphatidyltransferase synthesizes phosphatidylglycerophosphate (PGP). Sixth, phosphatidylglycerophosphatase and protein-tyrosine phosphatase dephosphorylates PGP to form phosphatidylglycerol (PG). Last, cardiolipin synthase catalyzes the synthesis of cardiolipin by transferring a phosphatidyl group from a second CDP-diacylglycerol to PG. It requires a divalent metal cation cofactor.

## References
PMID 3027100, PMID 3755721, PMID 3015943, PMID 1721057, PMID 16682971, PMID 16141072